Tepidimicrobiaceae_MAG_07__testmultiplegenomes_RAST_fbamodel_SEED_model (TheMEMOLab/SalmonMicrobialGenomeAtlas_SMGA): Transport
Organism: an organism or community that the file does not name
114 reactions and 90 genes.
The model file names no subsystems; reactions are grouped by the subsystem or pathway that their identifiers have in BiGG, VMH, KEGG or MetaCyc, so a group may be only a fragment of its pathway.

reaction | equation | compartment | EC | gene rule | PMID
rxn05561_c0: Transport of dicarboxylates extracellular | H+ [extracellular_0] + Fumarate [extracellular_0] ⇌ H+ [cytosol_0] + Fumarate [cytosol_0] | several | 2.A.56.-.- | Tepidimicrobiaceae_MAG_07__testmultiplegenomes.RAST.CDS.3208 | -
rxn05145_c0: phosphate transporting ATPase | H2O [cytosol_0] + ATP [cytosol_0] + Phosphate [extracellular_0] → ADP [cytosol_0] + 2 Phosphate [cytosol_0] + H+ [cytosol_0] | several | 3.6.3.27, 3.A.1.7.-, 7.3.2.1 | Tepidimicrobiaceae_MAG_07__testmultiplegenomes.RAST.CDS.3536 or Tepidimicrobiaceae_MAG_07__testmultiplegenomes.RAST.CDS.3537 or Tepidimicrobiaceae_MAG_07__testmultiplegenomes.RAST.CDS.3539 or (Tepidimicrobiaceae_MAG_07__testmultiplegenomes.RAST.CDS.3526 or Tepidimicrobiaceae_MAG_07__testmultiplegenomes.RAST.CDS.3885 or Tepidimicrobiaceae_MAG_07__testmultiplegenomes.RAST.CDS.3886 or Tepidimicrobiaceae_MAG_07__testmultiplegenomes.RAST.CDS.2432 or Tepidimicrobiaceae_MAG_07__testmultiplegenomes.RAST.CDS.3836) or Tepidimicrobiaceae_MAG_07__testmultiplegenomes.RAST.CDS.3538 | -
rxn10122_c0: NADH dehydrogenase (ubiquinone-8 & 3.5 protons) | NADH [cytosol_0] + 4.5 H+ [cytosol_0] + Ubiquinone-8 [cytosol_0] → NAD [cytosol_0] + 3.5 H+ [extracellular_0] + Ubiquinol-8 [cytosol_0] | several | 1.6.5.3 | Tepidimicrobiaceae_MAG_07__testmultiplegenomes.RAST.CDS.2299 and Tepidimicrobiaceae_MAG_07__testmultiplegenomes.RAST.CDS.3011 and Tepidimicrobiaceae_MAG_07__testmultiplegenomes.RAST.CDS.2306 and Tepidimicrobiaceae_MAG_07__testmultiplegenomes.RAST.CDS.2316 and (Tepidimicrobiaceae_MAG_07__testmultiplegenomes.RAST.CDS.2998 or Tepidimicrobiaceae_MAG_07__testmultiplegenomes.RAST.CDS.2997) and Tepidimicrobiaceae_MAG_07__testmultiplegenomes.RAST.CDS.751 and (Tepidimicrobiaceae_MAG_07__testmultiplegenomes.RAST.CDS.4233 or Tepidimicrobiaceae_MAG_07__testmultiplegenomes.RAST.CDS.2561 or Tepidimicrobiaceae_MAG_07__testmultiplegenomes.RAST.CDS.2560) | -
rxn09003_c0: Nitrate reductase (Menaquinol-8) (periplasm) | 2 H+ [cytosol_0] + Nitrate [cytosol_0] + Menaquinol 8 [cytosol_0] → H2O [cytosol_0] + 2 H+ [extracellular_0] + Nitrite [cytosol_0] + Menaquinone 8 [cytosol_0] | several | - | Tepidimicrobiaceae_MAG_07__testmultiplegenomes.RAST.CDS.3519 | -
rxn05226_c0: D glucose transport via PEP Pyr PTS | D-Glucose [extracellular_0] + Phosphoenolpyruvate [cytosol_0] → Pyruvate [cytosol_0] + D-glucose-6-phosphate [cytosol_0] | several | - | Tepidimicrobiaceae_MAG_07__testmultiplegenomes.RAST.CDS.2178 | -
rxn05313_c0: phosphate transport inout via three Na plus symporter | Phosphate [extracellular_0] + 3 Na+ [extracellular_0] → Phosphate [cytosol_0] + 3 Na+ [cytosol_0] | several | 2.A.58.-.- | Tepidimicrobiaceae_MAG_07__testmultiplegenomes.RAST.CDS.3276 | -
rxn05468_c0: O2 transport via diffusion | O2 [extracellular_0] → O2 [cytosol_0] | several | - | unknown gene | -
rxn14427_c0: Nitrate reductase cytochrome-c type (2 protons translocated) | 3 H+ [extracellular_0] + Nitrate [cytosol_0] + Cytochrome-C-red [cytosol_0] → H2O [cytosol_0] + Nitrite [cytosol_0] + Cytochrome-C-ox [cytosol_0] | several | - | Tepidimicrobiaceae_MAG_07__testmultiplegenomes.RAST.CDS.3519 | -
rxn05467_c0: CO2 transporter via diffusion | CO2 [extracellular_0] ⇌ CO2 [cytosol_0] | several | - | unknown gene | -
rxn10471_c0: Methane Transport | Methane [extracellular_0] ⇌ Methane [cytosol_0] | several | - | unknown gene | -
rxn05209_c0: Proton sodium antiport | 2 H+ [cytosol_0] + Na+ [extracellular_0] ⇌ 2 H+ [extracellular_0] + Na+ [cytosol_0] | several | - | ((Tepidimicrobiaceae_MAG_07__testmultiplegenomes.RAST.CDS.2081 or Tepidimicrobiaceae_MAG_07__testmultiplegenomes.RAST.CDS.2627 or Tepidimicrobiaceae_MAG_07__testmultiplegenomes.RAST.CDS.1787) and Tepidimicrobiaceae_MAG_07__testmultiplegenomes.RAST.CDS.137) or Tepidimicrobiaceae_MAG_07__testmultiplegenomes.RAST.CDS.137 or (Tepidimicrobiaceae_MAG_07__testmultiplegenomes.RAST.CDS.2341 or Tepidimicrobiaceae_MAG_07__testmultiplegenomes.RAST.CDS.2064) or (Tepidimicrobiaceae_MAG_07__testmultiplegenomes.RAST.CDS.2569 or Tepidimicrobiaceae_MAG_07__testmultiplegenomes.RAST.CDS.3346) or Tepidimicrobiaceae_MAG_07__testmultiplegenomes.RAST.CDS.2769 | -
rxn08691_c0: hydrogen transport via diffusion (extracellular to periplasm) | H2 [cytosol_0] ⇌ H2 [extracellular_0] | several | - | unknown gene | -
rxn05319_c0: H2Ot5 | H2O [extracellular_0] ⇌ H2O [cytosol_0] | several | - | unknown gene | -
rxn05602_c0: L-lactate reversible transport via proton symport | L-Lactate [cytosol_0] + H+ [cytosol_0] → H+ [extracellular_0] + L-Lactate [extracellular_0] | several | - | unknown gene | -
rxn05654_c0: Transport of succinate extracellular | Succinate [extracellular_0] + H+ [extracellular_0] ⇌ Succinate [cytosol_0] + H+ [cytosol_0] | several | 2.A.56.-.- | Tepidimicrobiaceae_MAG_07__testmultiplegenomes.RAST.CDS.3208 | -
rxn05614_c0: L-methionine R-oxide transport via ABC system | H2O [cytosol_0] + ATP [cytosol_0] + L-methionine R-oxide [extracellular_0] → ADP [cytosol_0] + Phosphate [cytosol_0] + H+ [cytosol_0] + L-methionine R-oxide [cytosol_0] | several | - | Tepidimicrobiaceae_MAG_07__testmultiplegenomes.RAST.CDS.3178 and Tepidimicrobiaceae_MAG_07__testmultiplegenomes.RAST.CDS.3177 | -
rxn10344_c0: Lead (Pb+2) ABC transporter | H2O [cytosol_0] + ATP [cytosol_0] + Pb [cytosol_0] → ADP [cytosol_0] + Phosphate [cytosol_0] + H+ [cytosol_0] + Pb [extracellular_0] | several | - | Tepidimicrobiaceae_MAG_07__testmultiplegenomes.RAST.CDS.3121 or Tepidimicrobiaceae_MAG_07__testmultiplegenomes.RAST.CDS.1285 | -
rxn05505_c0: arsenobetaine transport in via proton symport | H+ [extracellular_0] + ARSENOBETAINE [extracellular_0] ⇌ H+ [cytosol_0] + ARSENOBETAINE [cytosol_0] | several | - | Tepidimicrobiaceae_MAG_07__testmultiplegenomes.RAST.CDS.1997 | -
rxn05542_c0: oligopeptide transporting ATPase | H2O [cytosol_0] + ATP [cytosol_0] + L-alanylglycine [extracellular_0] → ADP [cytosol_0] + Phosphate [cytosol_0] + H+ [cytosol_0] + L-alanylglycine [cytosol_0] | several | 3.6.3.23, 3.A.1.5.- | Tepidimicrobiaceae_MAG_07__testmultiplegenomes.RAST.CDS.3953 | -
rxn05545_c0: Dipeptide transport via ABC system (ala-thr) | H2O [cytosol_0] + ATP [cytosol_0] + ala-L-Thr-L [extracellular_0] → ADP [cytosol_0] + Phosphate [cytosol_0] + H+ [cytosol_0] + ala-L-Thr-L [cytosol_0] | several | 3.A.1.5.- | Tepidimicrobiaceae_MAG_07__testmultiplegenomes.RAST.CDS.3953 | -
rxn05541_c0: Dipeptide transport via ABC system (ala-glu) | H2O [cytosol_0] + ATP [cytosol_0] + ala-L-glu-L [extracellular_0] → ADP [cytosol_0] + Phosphate [cytosol_0] + H+ [cytosol_0] + ala-L-glu-L [cytosol_0] | several | 3.A.1.5.- | Tepidimicrobiaceae_MAG_07__testmultiplegenomes.RAST.CDS.3953 | -
rxn05516_c0: Cadmium translocating P type ATPase | H2O [cytosol_0] + ATP [cytosol_0] + Cd2+ [cytosol_0] → ADP [cytosol_0] + Phosphate [cytosol_0] + H+ [cytosol_0] + Cd2+ [extracellular_0] | several | 3.6.3.3, 3.6.3.46, 3.A.3.-.- | Tepidimicrobiaceae_MAG_07__testmultiplegenomes.RAST.CDS.3121 or Tepidimicrobiaceae_MAG_07__testmultiplegenomes.RAST.CDS.1285 | -
rxn08192_c0: Cob(1)alamin transport via ABC system (periplasm) | H2O [cytosol_0] + ATP [cytosol_0] + Cbl [extracellular_0] → ADP [cytosol_0] + Phosphate [cytosol_0] + H+ [cytosol_0] + Cbl [cytosol_0] | several | 3.6.3.33 | Tepidimicrobiaceae_MAG_07__testmultiplegenomes.RAST.CDS.2749 or Tepidimicrobiaceae_MAG_07__testmultiplegenomes.RAST.CDS.2748 or Tepidimicrobiaceae_MAG_07__testmultiplegenomes.RAST.CDS.2747 | -
rxn05161_c0: nonpolar amino acid transporting ATPase | H2O [cytosol_0] + ATP [cytosol_0] + L-Leucine [extracellular_0] → ADP [cytosol_0] + Phosphate [cytosol_0] + H+ [cytosol_0] + L-Leucine [cytosol_0] | several | 3.6.3.22 | Tepidimicrobiaceae_MAG_07__testmultiplegenomes.RAST.CDS.2421 | -
rxn05243_c0: Branched chain amino acid:H+ symporter (Leucine) | L-Leucine [extracellular_0] + H+ [extracellular_0] ⇌ H+ [cytosol_0] + L-Leucine [cytosol_0] | several | - | unknown gene | -
rxn05526_c0: chromate transport out via proton antiport | H+ [extracellular_0] + chromate [cytosol_0] ⇌ H+ [cytosol_0] + chromate [extracellular_0] | several | 2.A.51.-.- | Tepidimicrobiaceae_MAG_07__testmultiplegenomes.RAST.CDS.2130 or Tepidimicrobiaceae_MAG_07__testmultiplegenomes.RAST.CDS.2129 | -
rxn05539_c0: oligopeptide transporting ATPase | H2O [cytosol_0] + ATP [cytosol_0] + Cys-Gly [extracellular_0] → ADP [cytosol_0] + Phosphate [cytosol_0] + H+ [cytosol_0] + Cys-Gly [cytosol_0] | several | 3.6.3.23, 3.A.1.5.- | Tepidimicrobiaceae_MAG_07__testmultiplegenomes.RAST.CDS.3953 | -
rxn08153_c0: arginine/ornithine antiporter (periplasm) | L-Arginine [extracellular_0] + Ornithine [cytosol_0] ⇌ L-Arginine [cytosol_0] + Ornithine [extracellular_0] | several | - | Tepidimicrobiaceae_MAG_07__testmultiplegenomes.RAST.CDS.2763 or Tepidimicrobiaceae_MAG_07__testmultiplegenomes.RAST.CDS.2971 or Tepidimicrobiaceae_MAG_07__testmultiplegenomes.RAST.CDS.2972 | -
rxn05303_c0: ARGt2 | H+ [extracellular_0] + L-Arginine [extracellular_0] ⇌ L-Arginine [cytosol_0] + H+ [cytosol_0] | several | - | unknown gene | -
rxn05174_c0: nickel transport via ABC system | H2O [cytosol_0] + ATP [cytosol_0] + Ni2+ [extracellular_0] → ADP [cytosol_0] + Phosphate [cytosol_0] + H+ [cytosol_0] + Ni2+ [cytosol_0] | several | 3.6.3.24, 7.2.2.i | Tepidimicrobiaceae_MAG_07__testmultiplegenomes.RAST.CDS.3981 | -
rxn05595_c0: potassium irreversible transport via proton symporter | H+ [extracellular_0] + K+ [extracellular_0] ⇌ H+ [cytosol_0] + K+ [cytosol_0] | several | 2.A.37.-.- | Tepidimicrobiaceae_MAG_07__testmultiplegenomes.RAST.CDS.2391 or Tepidimicrobiaceae_MAG_07__testmultiplegenomes.RAST.CDS.2390 | -
rxn05535_c0: oligopeptide transporting ATPase | H2O [cytosol_0] + ATP [cytosol_0] + Gly-Met [extracellular_0] → ADP [cytosol_0] + Phosphate [cytosol_0] + H+ [cytosol_0] + Gly-Met [cytosol_0] | several | 3.6.3.23, 3.A.1.5.- | Tepidimicrobiaceae_MAG_07__testmultiplegenomes.RAST.CDS.3953 | -
rxn05219_c0: nonpolar amino acid transporting ATPase | H2O [cytosol_0] + ATP [cytosol_0] + L-Methionine [extracellular_0] → ADP [cytosol_0] + Phosphate [cytosol_0] + L-Methionine [cytosol_0] + H+ [cytosol_0] | several | 3.6.3.22 | (Tepidimicrobiaceae_MAG_07__testmultiplegenomes.RAST.CDS.3178 and Tepidimicrobiaceae_MAG_07__testmultiplegenomes.RAST.CDS.3177) or Tepidimicrobiaceae_MAG_07__testmultiplegenomes.RAST.CDS.3179 | -
rxn09672_c0: L-methionine reversible transport via proton symport | L-Methionine [extracellular_0] + H+ [extracellular_0] ⇌ L-Methionine [cytosol_0] + H+ [cytosol_0] | several | - | unknown gene | -
rxn10113_c0: cytochrome oxidase bo3 (ubiquinol-8: 2.5 protons) | 0.5 O2 [cytosol_0] + 2.5 H+ [cytosol_0] + Ubiquinol-8 [cytosol_0] → H2O [cytosol_0] + 2.5 H+ [extracellular_0] + Ubiquinone-8 [cytosol_0] | several | - | Tepidimicrobiaceae_MAG_07__testmultiplegenomes.RAST.CDS.3101 or Tepidimicrobiaceae_MAG_07__testmultiplegenomes.RAST.CDS.3580 or Tepidimicrobiaceae_MAG_07__testmultiplegenomes.RAST.CDS.2011 | -
rxn05150_c0: zinc transport via ABC system | H2O [cytosol_0] + ATP [cytosol_0] + Zn2+ [extracellular_0] → ADP [cytosol_0] + Phosphate [cytosol_0] + Zn2+ [cytosol_0] + H+ [cytosol_0] | several | 3.A.1.15.-, 7.2.2.s | Tepidimicrobiaceae_MAG_07__testmultiplegenomes.RAST.CDS.1807 or (Tepidimicrobiaceae_MAG_07__testmultiplegenomes.RAST.CDS.1808 and Tepidimicrobiaceae_MAG_07__testmultiplegenomes.RAST.CDS.1809) | -
rxn05533_c0: oligopeptide transporting ATPase | H2O [cytosol_0] + ATP [cytosol_0] + ala-L-asp-L [extracellular_0] → ADP [cytosol_0] + Phosphate [cytosol_0] + H+ [cytosol_0] + ala-L-asp-L [cytosol_0] | several | 3.6.3.23, 3.A.1.5.- | Tepidimicrobiaceae_MAG_07__testmultiplegenomes.RAST.CDS.3953 | -
rxn12850_c0: Gly-Phe ABC transporters | H2O [cytosol_0] + ATP [cytosol_0] + Gly-Phe [extracellular_0] → ADP [cytosol_0] + Phosphate [cytosol_0] + H+ [cytosol_0] + Gly-Phe [cytosol_0] | several | 3.A.1.5.- | Tepidimicrobiaceae_MAG_07__testmultiplegenomes.RAST.CDS.3953 | -
rxn05183_c0: D methionine transport via ABC system | H2O [cytosol_0] + ATP [cytosol_0] + D-Methionine [extracellular_0] → ADP [cytosol_0] + Phosphate [cytosol_0] + H+ [cytosol_0] + D-Methionine [cytosol_0] | several | 7.4.2.j | Tepidimicrobiaceae_MAG_07__testmultiplegenomes.RAST.CDS.3177 and Tepidimicrobiaceae_MAG_07__testmultiplegenomes.RAST.CDS.3178 | -
rxn05217_c0: Aspartate-H+ symport | L-Aspartate [extracellular_0] + H+ [extracellular_0] ⇌ L-Aspartate [cytosol_0] + H+ [cytosol_0] | several | - | Tepidimicrobiaceae_MAG_07__testmultiplegenomes.RAST.CDS.3141 | -
rxn12848_c0: Gly-Cys ABC transporters | H2O [cytosol_0] + ATP [cytosol_0] + Gly-Cys [extracellular_0] → ADP [cytosol_0] + Phosphate [cytosol_0] + H+ [cytosol_0] + Gly-Cys [cytosol_0] | several | 3.A.1.5.- | (Tepidimicrobiaceae_MAG_07__testmultiplegenomes.RAST.CDS.4096 or Tepidimicrobiaceae_MAG_07__testmultiplegenomes.RAST.CDS.3983 or Tepidimicrobiaceae_MAG_07__testmultiplegenomes.RAST.CDS.2171 or Tepidimicrobiaceae_MAG_07__testmultiplegenomes.RAST.CDS.3310) or Tepidimicrobiaceae_MAG_07__testmultiplegenomes.RAST.CDS.3953 or (Tepidimicrobiaceae_MAG_07__testmultiplegenomes.RAST.CDS.3984 or Tepidimicrobiaceae_MAG_07__testmultiplegenomes.RAST.CDS.3309 or Tepidimicrobiaceae_MAG_07__testmultiplegenomes.RAST.CDS.2172 or Tepidimicrobiaceae_MAG_07__testmultiplegenomes.RAST.CDS.4097) | -
rxn05163_c0: putrescine transport via ABC system | H2O [cytosol_0] + ATP [cytosol_0] + Putrescine [extracellular_0] → ADP [cytosol_0] + Phosphate [cytosol_0] + H+ [cytosol_0] + Putrescine [cytosol_0] | several | 3.6.3.31 | Tepidimicrobiaceae_MAG_07__testmultiplegenomes.RAST.CDS.1800 or Tepidimicrobiaceae_MAG_07__testmultiplegenomes.RAST.CDS.1799 or Tepidimicrobiaceae_MAG_07__testmultiplegenomes.RAST.CDS.1802 or Tepidimicrobiaceae_MAG_07__testmultiplegenomes.RAST.CDS.1801 | -
rxn05687_c0: Transport of putrescine extracellular | H+ [extracellular_0] + Putrescine [extracellular_0] ⇌ Putrescine [cytosol_0] + H+ [cytosol_0] | several | - | unknown gene | -
rxn05202_c0: Xanthine ion-coupled transport | H+ [extracellular_0] + XAN [extracellular_0] ⇌ H+ [cytosol_0] + XAN [cytosol_0] | several | 2.A.40.-.- | Tepidimicrobiaceae_MAG_07__testmultiplegenomes.RAST.CDS.1938 | -
rxn05547_c0: oligopeptide transporting ATPase | H2O [cytosol_0] + ATP [cytosol_0] + Gly-Gln [extracellular_0] → ADP [cytosol_0] + Phosphate [cytosol_0] + H+ [cytosol_0] + Gly-Gln [cytosol_0] | several | 3.6.3.23, 3.A.1.5.- | Tepidimicrobiaceae_MAG_07__testmultiplegenomes.RAST.CDS.3953 | -
rxn05645_c0: riboflavin transport in via proton symport | H+ [extracellular_0] + Riboflavin [extracellular_0] ⇌ H+ [cytosol_0] + Riboflavin [cytosol_0] | several | - | Tepidimicrobiaceae_MAG_07__testmultiplegenomes.RAST.CDS.1891 | -
rxn08924_c0: Mg2 plus importing ATPase | H2O [cytosol_0] + ATP [cytosol_0] + Mg [extracellular_0] → ADP [cytosol_0] + Phosphate [cytosol_0] + H+ [cytosol_0] + Mg [cytosol_0] | several | 3.6.3.2, 7.2.2.m | unknown gene | -
rxn08475_c0: iron (II) transport via diffusion (extracellular to periplasm) | Fe2+ [cytosol_0] ⇌ Fe2+ [extracellular_0] | several | - | Tepidimicrobiaceae_MAG_07__testmultiplegenomes.RAST.CDS.3123 | -
rxn12851_c0: Gly-Try ABC transporters | H2O [cytosol_0] + ATP [cytosol_0] + Gly-Tyr [extracellular_0] → ADP [cytosol_0] + Phosphate [cytosol_0] + H+ [cytosol_0] + Gly-Tyr [cytosol_0] | several | 3.A.1.5.- | Tepidimicrobiaceae_MAG_07__testmultiplegenomes.RAST.CDS.3953 | -
rxn05195_c0: ATP phosphohydrolase ferric ion transporting | H2O [cytosol_0] + ATP [cytosol_0] + fe3 [extracellular_0] → ADP [cytosol_0] + Phosphate [cytosol_0] + H+ [cytosol_0] + fe3 [cytosol_0] | several | 3.6.3.30, 7.2.2.e | unknown gene | -
rxn05579_c0: Glycine betaine transport via proton symport reversible | H+ [extracellular_0] + BET [extracellular_0] ⇌ H+ [cytosol_0] + BET [cytosol_0] | several | 2.A.1.6.- | Tepidimicrobiaceae_MAG_07__testmultiplegenomes.RAST.CDS.1997 | -
rxn05613_c0: L-methionine S-oxide transport via ABC system | H2O [cytosol_0] + ATP [cytosol_0] + L-Methionine S-oxide [extracellular_0] → ADP [cytosol_0] + Phosphate [cytosol_0] + H+ [cytosol_0] + L-Methionine S-oxide [cytosol_0] | several | - | Tepidimicrobiaceae_MAG_07__testmultiplegenomes.RAST.CDS.3178 and Tepidimicrobiaceae_MAG_07__testmultiplegenomes.RAST.CDS.3177 | -
rxn08715_c0: Mercury (Hg+2) ABC transporter (periplasm) | H2O [cytosol_0] + ATP [cytosol_0] + Hg2+ [cytosol_0] → ADP [cytosol_0] + Phosphate [cytosol_0] + H+ [cytosol_0] + Hg2+ [extracellular_0] | several | - | Tepidimicrobiaceae_MAG_07__testmultiplegenomes.RAST.CDS.1285 or Tepidimicrobiaceae_MAG_07__testmultiplegenomes.RAST.CDS.3121 | -
rxn05544_c0: oligopeptide transporting ATPase | H2O [cytosol_0] + ATP [cytosol_0] + Ala-Leu [extracellular_0] → ADP [cytosol_0] + Phosphate [cytosol_0] + H+ [cytosol_0] + Ala-Leu [cytosol_0] | several | 3.6.3.23, 3.A.1.5.- | Tepidimicrobiaceae_MAG_07__testmultiplegenomes.RAST.CDS.3953 | -
rxn05603_c0: D-malate transport in via proton symport | H+ [extracellular_0] + D-Malate [extracellular_0] ⇌ H+ [cytosol_0] + D-Malate [cytosol_0] | several | - | Tepidimicrobiaceae_MAG_07__testmultiplegenomes.RAST.CDS.3208 | -
rxn05537_c0: oligopeptide transporting ATPase | H2O [cytosol_0] + ATP [cytosol_0] + gly-asp-L [extracellular_0] → ADP [cytosol_0] + Phosphate [cytosol_0] + H+ [cytosol_0] + gly-asp-L [cytosol_0] | several | 3.6.3.23 | Tepidimicrobiaceae_MAG_07__testmultiplegenomes.RAST.CDS.3953 | -
rxn08287_c0: cytochrome oxidase bd (menaquinol-8: 2 protons) (periplasm) | 0.5 O2 [cytosol_0] + 2 H+ [cytosol_0] + Menaquinol 8 [cytosol_0] → H2O [cytosol_0] + 2 H+ [extracellular_0] + Menaquinone 8 [cytosol_0] | several | - | Tepidimicrobiaceae_MAG_07__testmultiplegenomes.RAST.CDS.3101 or Tepidimicrobiaceae_MAG_07__testmultiplegenomes.RAST.CDS.3580 or Tepidimicrobiaceae_MAG_07__testmultiplegenomes.RAST.CDS.2011 | -
rxn05538_c0: Dipeptide transport via ABC system (gly-pro-L) | H2O [cytosol_0] + ATP [cytosol_0] + gly-pro-L [extracellular_0] → ADP [cytosol_0] + Phosphate [cytosol_0] + H+ [cytosol_0] + gly-pro-L [cytosol_0] | several | 3.A.1.5.- | Tepidimicrobiaceae_MAG_07__testmultiplegenomes.RAST.CDS.3953 | -
rxn10043_c0: cytochrome-c oxidase (H+/e- = 2) | 0.5 O2 [cytosol_0] + 6 H+ [cytosol_0] + 2 Cytochrome c2+ [cytosol_0] → H2O [cytosol_0] + 4 H+ [extracellular_0] + 2 Cytochrome c3+ [cytosol_0] | several | 1.9.3.1 | Tepidimicrobiaceae_MAG_07__testmultiplegenomes.RAST.CDS.4018 and (Tepidimicrobiaceae_MAG_07__testmultiplegenomes.RAST.CDS.2689 or Tepidimicrobiaceae_MAG_07__testmultiplegenomes.RAST.CDS.503 or Tepidimicrobiaceae_MAG_07__testmultiplegenomes.RAST.CDS.3090 or Tepidimicrobiaceae_MAG_07__testmultiplegenomes.RAST.CDS.2691) | -
rxn12849_c0: Gly-Leu ABC transporters | H2O [cytosol_0] + ATP [cytosol_0] + Gly-Leu [extracellular_0] → ADP [cytosol_0] + Phosphate [cytosol_0] + H+ [cytosol_0] + Gly-Leu [cytosol_0] | several | 3.A.1.5.- | Tepidimicrobiaceae_MAG_07__testmultiplegenomes.RAST.CDS.3953 | -
rxn05179_c0: nonpolar amino acid transporting ATPase | H2O [cytosol_0] + ATP [cytosol_0] + L-Isoleucine [extracellular_0] → ADP [cytosol_0] + Phosphate [cytosol_0] + H+ [cytosol_0] + L-Isoleucine [cytosol_0] | several | 3.6.3.22 | Tepidimicrobiaceae_MAG_07__testmultiplegenomes.RAST.CDS.2421 | -
rxn05244_c0: Branched chain amino acid:H+ symporter (Isoleucine) | L-Isoleucine [extracellular_0] + H+ [extracellular_0] ⇌ H+ [cytosol_0] + L-Isoleucine [cytosol_0] | several | - | unknown gene | -
rxn05223_c0: Biotin ABC transporter | H2O [cytosol_0] + ATP [cytosol_0] + BIOT [extracellular_0] → ADP [cytosol_0] + Phosphate [cytosol_0] + H+ [cytosol_0] + BIOT [cytosol_0] | several | - | Tepidimicrobiaceae_MAG_07__testmultiplegenomes.RAST.CDS.3231 or Tepidimicrobiaceae_MAG_07__testmultiplegenomes.RAST.CDS.2434 | -
rxn09693_c0: Biotin uptake | H+ [extracellular_0] + BIOT [extracellular_0] ⇌ BIOT [cytosol_0] + H+ [cytosol_0] | several | - | unknown gene | -
rxn05149_c0: ABC type manganese permease complex | H2O [cytosol_0] + ATP [cytosol_0] + Mn2+ [extracellular_0] → ADP [cytosol_0] + Phosphate [cytosol_0] + Mn2+ [cytosol_0] + H+ [cytosol_0] | several | 3.6.3.35, 3.A.1.15.-, 7.2.2.c | Tepidimicrobiaceae_MAG_07__testmultiplegenomes.RAST.CDS.2446 and Tepidimicrobiaceae_MAG_07__testmultiplegenomes.RAST.CDS.2444 and Tepidimicrobiaceae_MAG_07__testmultiplegenomes.RAST.CDS.2445 and Tepidimicrobiaceae_MAG_07__testmultiplegenomes.RAST.CDS.2443 | -
rxn05187_c0: Vitamin ABC transport | H2O [cytosol_0] + ATP [cytosol_0] + Vitamin B12 [extracellular_0] → ADP [cytosol_0] + Phosphate [cytosol_0] + H+ [cytosol_0] + Vitamin B12 [cytosol_0] | several | - | Tepidimicrobiaceae_MAG_07__testmultiplegenomes.RAST.CDS.2749 or Tepidimicrobiaceae_MAG_07__testmultiplegenomes.RAST.CDS.2748 or Tepidimicrobiaceae_MAG_07__testmultiplegenomes.RAST.CDS.2747 | -
rxn05534_c0: Dipeptide transport via ABC system (gly-glu) | H2O [cytosol_0] + ATP [cytosol_0] + gly-glu-L [extracellular_0] → ADP [cytosol_0] + Phosphate [cytosol_0] + H+ [cytosol_0] + gly-glu-L [cytosol_0] | several | - | Tepidimicrobiaceae_MAG_07__testmultiplegenomes.RAST.CDS.3953 | -
rxn05540_c0: oligopeptide transporting ATPase | H2O [cytosol_0] + ATP [cytosol_0] + Ala-Gln [extracellular_0] → ADP [cytosol_0] + Phosphate [cytosol_0] + H+ [cytosol_0] + Ala-Gln [cytosol_0] | several | 3.6.3.23, 3.A.1.5.- | Tepidimicrobiaceae_MAG_07__testmultiplegenomes.RAST.CDS.3953 | -
rxn05197_c0: Uracil permease | H+ [extracellular_0] + Uracil [extracellular_0] ⇌ H+ [cytosol_0] + Uracil [cytosol_0] | several | 2.A.40.-.- | Tepidimicrobiaceae_MAG_07__testmultiplegenomes.RAST.CDS.3196 | -
rxn05536_c0: Dipeptide transport via ABC system (met-ala) | H2O [cytosol_0] + ATP [cytosol_0] + met-L-ala-L [extracellular_0] → ADP [cytosol_0] + Phosphate [cytosol_0] + H+ [cytosol_0] + met-L-ala-L [cytosol_0] | several | 3.A.1.5.- | Tepidimicrobiaceae_MAG_07__testmultiplegenomes.RAST.CDS.3953 | -
rxn05168_c0: nonpolar amino acid transporting ATPase | H2O [cytosol_0] + ATP [cytosol_0] + L-Valine [extracellular_0] → ADP [cytosol_0] + Phosphate [cytosol_0] + H+ [cytosol_0] + L-Valine [cytosol_0] | several | 3.6.3.22 | Tepidimicrobiaceae_MAG_07__testmultiplegenomes.RAST.CDS.2421 | -
rxn05669_c0: L-valine transport in via proton symport | L-Valine [extracellular_0] + H+ [extracellular_0] ⇌ L-Valine [cytosol_0] + H+ [cytosol_0] | several | - | unknown gene | -
rxn05546_c0: Dipeptide transport via ABC system (gly-asn) | H2O [cytosol_0] + ATP [cytosol_0] + gly-asn-L [extracellular_0] → ADP [cytosol_0] + Phosphate [cytosol_0] + H+ [cytosol_0] + gly-asn-L [cytosol_0] | several | 3.A.1.5.- | Tepidimicrobiaceae_MAG_07__testmultiplegenomes.RAST.CDS.3953 | -
rxn10570_c0: Methanol diffusion | Methanol [extracellular_0] ⇌ Methanol [cytosol_0] | several | - | unknown gene | -
rxn05206_c0: Potassium uptake | K+ [cytosol_0] → K+ [extracellular_0] | several | 1.A.1.-.- | Tepidimicrobiaceae_MAG_07__testmultiplegenomes.RAST.CDS.3630 | -
rxn05543_c0: oligopeptide transporting ATPase | H2O [cytosol_0] + ATP [cytosol_0] + Ala-His [extracellular_0] → ADP [cytosol_0] + Phosphate [cytosol_0] + H+ [cytosol_0] + Ala-His [cytosol_0] | several | 3.6.3.23, 3.A.1.5.- | Tepidimicrobiaceae_MAG_07__testmultiplegenomes.RAST.CDS.3953 | -
rxn05305_c0: L lysine transport out via proton antiport reversible | L-Lysine [cytosol_0] + H+ [extracellular_0] ⇌ L-Lysine [extracellular_0] + H+ [cytosol_0] | several | - | Tepidimicrobiaceae_MAG_07__testmultiplegenomes.RAST.CDS.3172 | -
rxn08070_c0: Adenosylcobalamin transport via ABC system (periplasm) | H2O [cytosol_0] + ATP [cytosol_0] + Calomide [extracellular_0] → ADP [cytosol_0] + Phosphate [cytosol_0] + H+ [cytosol_0] + Calomide [cytosol_0] | several | 3.6.3.33 | Tepidimicrobiaceae_MAG_07__testmultiplegenomes.RAST.CDS.2748 or Tepidimicrobiaceae_MAG_07__testmultiplegenomes.RAST.CDS.2749 or Tepidimicrobiaceae_MAG_07__testmultiplegenomes.RAST.CDS.2747 | -
rxn05310_c0: Nicotinate transport Plasma membrane | Niacin [extracellular_0] ⇌ Niacin [cytosol_0] | several | - | unknown gene | -
rxn05299_c0: HISt2 | H+ [extracellular_0] + L-Histidine [extracellular_0] ⇌ H+ [cytosol_0] + L-Histidine [cytosol_0] | several | - | unknown gene | -
rxn05301_c0: TYRt6 | L-Tyrosine [extracellular_0] + H+ [extracellular_0] ⇌ H+ [cytosol_0] + L-Tyrosine [cytosol_0] | several | 2.A.3.1.- | unknown gene | -
rxn05663_c0: L-tryptophan transport in via proton symport | L-Tryptophan [extracellular_0] + H+ [extracellular_0] ⇌ H+ [cytosol_0] + L-Tryptophan [cytosol_0] | several | 2.A.3.1.- | unknown gene | -
rxn05496_c0: L-alanine transport in via proton symport | L-Alanine [extracellular_0] + H+ [extracellular_0] ⇌ H+ [cytosol_0] + L-Alanine [cytosol_0] | several | - | unknown gene | -
rxn05308_c0: Pantothenate reversible transport via proton symport | H+ [extracellular_0] + PAN [extracellular_0] ⇌ PAN [cytosol_0] + H+ [cytosol_0] | several | - | unknown gene | -
rxn05307_c0: SERt2 | L-Serine [extracellular_0] + H+ [extracellular_0] ⇌ L-Serine [cytosol_0] + H+ [cytosol_0] | several | 2.A.42.-.- | unknown gene | -
rxn05300_c0: THRt2 | L-Threonine [extracellular_0] + H+ [extracellular_0] ⇌ L-Threonine [cytosol_0] + H+ [cytosol_0] | several | - | unknown gene | -
rxn05148_c0: Heme transport via ABC system | ATP [cytosol_0] + H2O [cytosol_0] + Heme [extracellular_0] ⇌ Phosphate [cytosol_0] + Heme [cytosol_0] + H+ [cytosol_0] + ADP [cytosol_0] | several | - | unknown gene | -
rxn05508_c0: L-asparagine transport in via proton symport | L-Asparagine [extracellular_0] + H+ [extracellular_0] ⇌ H+ [cytosol_0] + L-Asparagine [cytosol_0] | several | - | unknown gene | -
rxn12666_c0: Pyridoxal transport | Pyridoxal [extracellular_0] ⇌ Pyridoxal [cytosol_0] | several | - | unknown gene | -
rxn05255_c0: folate transport via proton simport | H+ [extracellular_0] + Folate [extracellular_0] ⇌ Folate [cytosol_0] + H+ [cytosol_0] | several | - | unknown gene | -
rxn05306_c0: PHEt6 | L-Phenylalanine [extracellular_0] + H+ [extracellular_0] ⇌ H+ [cytosol_0] + L-Phenylalanine [cytosol_0] | several | 2.A.3.1.- | unknown gene | -
rxn09657_c0: Thiamine transporter | Thiamin [extracellular_0] + H+ [extracellular_0] ⇌ Thiamin [cytosol_0] + H+ [cytosol_0] | several | - | unknown gene | -
rxn05638_c0: L-proline transport in via proton symport | H+ [extracellular_0] + L-Proline [extracellular_0] ⇌ L-Proline [cytosol_0] + H+ [cytosol_0] | several | - | unknown gene | -
rxn09690_c0: L-cysteine reversible transport via proton symport | H+ [extracellular_0] + L-Cysteine [extracellular_0] ⇌ H+ [cytosol_0] + L-Cysteine [cytosol_0] | several | - | unknown gene | -
rxn09696_c0: S adenosylmethionine permease SAM3 | H+ [extracellular_0] + S-Adenosyl-L-methionine [extracellular_0] ⇌ S-Adenosyl-L-methionine [cytosol_0] + H+ [cytosol_0] | several | - | unknown gene | -
rxn09678_c0: L-glutamine reversible transport via proton symport | H+ [extracellular_0] + L-Glutamine [extracellular_0] ⇌ L-Glutamine [cytosol_0] + H+ [cytosol_0] | several | - | unknown gene | -
rxn07917_c0: 1,2 diacylglycerol transport via flipping (periplasm to cytoplasm, n-C18:0) | 1,2-Diacyl-sn-glycerol dioctadecanoyl [extracellular_0] → 1,2-Diacyl-sn-glycerol dioctadecanoyl [cytosol_0] | several | - | unknown gene | -
rxn08680_c0: GTP transport via diffusion (extracellular to periplasm) | GTP [extracellular_0] → GTP [cytosol_0] | several | - | unknown gene | -
rxn09686_c0: dTTP reversible uniport | TTP [extracellular_0] → TTP [cytosol_0] | several | - | unknown gene | -
rxn10163_c0: Tetradecanoate transport via proton symport | Myristic acid [extracellular_0] + H+ [extracellular_0] → H+ [cytosol_0] + Myristic acid [cytosol_0] | several | - | unknown gene | -
rxn10822_c0: L-arabinose transport via ABC system | ATP [cytosol_0] + H2O [cytosol_0] + D-Arabinose [extracellular_0] → H+ [cytosol_0] + ADP [cytosol_0] + D-Arabinose [cytosol_0] + Phosphate [cytosol_0] | several | - | unknown gene | -
rxn08304_c0: M-diaminopimelic acid ABC transport (periplasm) | H2O [cytosol_0] + ATP [cytosol_0] + meso-2,6-Diaminopimelate [extracellular_0] → Phosphate [cytosol_0] + meso-2,6-Diaminopimelate [cytosol_0] + H+ [cytosol_0] + ADP [cytosol_0] | several | 7.4.2.- | unknown gene | -
rxn05651_c0: sulfate transport in via proton symport | H+ [extracellular_0] + Sulfate [extracellular_0] → Sulfate [cytosol_0] + H+ [cytosol_0] | several | 2.A.53.-.- | unknown gene | -
rxn05514_c0: calcium transport in/out via proton antiporter | Ca2+ [extracellular_0] + H+ [cytosol_0] → H+ [extracellular_0] + Ca2+ [cytosol_0] | several | 2.A.19.-.- | unknown gene | -
rxn08241_c0: cobalt (Co+2) transport via diffusion (extracellular to periplasm) | Co2+ [extracellular_0] → Co2+ [cytosol_0] | several | - | unknown gene | -
rxn08233_c0: Chlorideproton antiport | 2 Cl- [extracellular_0] + H+ [cytosol_0] → 2 Cl- [cytosol_0] + H+ [extracellular_0] | several | - | unknown gene | -
rxn05528_c0: Copper transporting ATPase | H2O [cytosol_0] + ATP [cytosol_0] + Cu2+ [cytosol_0] → ADP [cytosol_0] + Phosphate [cytosol_0] + Cu2+ [extracellular_0] + H+ [cytosol_0] | several | 3.6.3.-, 3.6.3.4, 3.A.3.-.- | Tepidimicrobiaceae_MAG_07__testmultiplegenomes.RAST.CDS.1285 or Tepidimicrobiaceae_MAG_07__testmultiplegenomes.RAST.CDS.4177 or Tepidimicrobiaceae_MAG_07__testmultiplegenomes.RAST.CDS.3121 | -
rxn10481_c0: Copper transport via ABC system | H2O [cytosol_0] + ATP [cytosol_0] + Cu2+ [extracellular_0] → ADP [cytosol_0] + Phosphate [cytosol_0] + Cu2+ [cytosol_0] + H+ [cytosol_0] | several | - | Tepidimicrobiaceae_MAG_07__testmultiplegenomes.RAST.CDS.1285 or Tepidimicrobiaceae_MAG_07__testmultiplegenomes.RAST.CDS.4177 or Tepidimicrobiaceae_MAG_07__testmultiplegenomes.RAST.CDS.3121 | -
rxn05298_c0: Na plus glutamate symport | L-Glutamate [extracellular_0] + Na+ [extracellular_0] ⇌ L-Glutamate [cytosol_0] + Na+ [cytosol_0] | several | - | Tepidimicrobiaceae_MAG_07__testmultiplegenomes.RAST.CDS.2744 or Tepidimicrobiaceae_MAG_07__testmultiplegenomes.RAST.CDS.3141 | -
rxn05297_c0: GLUt2 | L-Glutamate [cytosol_0] + H+ [cytosol_0] → L-Glutamate [extracellular_0] + H+ [extracellular_0] | several | - | Tepidimicrobiaceae_MAG_07__testmultiplegenomes.RAST.CDS.3141 | -
rxn05175_c0: spermidine transport via ABC system | H2O [cytosol_0] + ATP [cytosol_0] + Spermidine [extracellular_0] → ADP [cytosol_0] + Phosphate [cytosol_0] + H+ [cytosol_0] + Spermidine [cytosol_0] | several | 3.6.3.31 | Tepidimicrobiaceae_MAG_07__testmultiplegenomes.RAST.CDS.1800 or Tepidimicrobiaceae_MAG_07__testmultiplegenomes.RAST.CDS.1799 or Tepidimicrobiaceae_MAG_07__testmultiplegenomes.RAST.CDS.1802 or Tepidimicrobiaceae_MAG_07__testmultiplegenomes.RAST.CDS.1801 | -
rxn05652_c0: spermidine transport in via proton antiport | Spermidine [cytosol_0] + H+ [extracellular_0] ⇌ Spermidine [extracellular_0] + H+ [cytosol_0] | several | - | unknown gene | -
rxn08661_c0: glycine transport in via sodium symport (periplasm) | Glycine [extracellular_0] + Na+ [extracellular_0] ⇌ Glycine [cytosol_0] + Na+ [cytosol_0] | several | - | Tepidimicrobiaceae_MAG_07__testmultiplegenomes.RAST.CDS.1768 | -
rxn05582_c0: glycine transport in/out via proton symport | Glycine [cytosol_0] + H+ [cytosol_0] → H+ [extracellular_0] + Glycine [extracellular_0] | several | 2.A.3.1.- | unknown gene | -

Genes: Tepidimicrobiaceae_MAG_07__testmultiplegenomes.RAST.CDS.3208, Tepidimicrobiaceae_MAG_07__testmultiplegenomes.RAST.CDS.3536, Tepidimicrobiaceae_MAG_07__testmultiplegenomes.RAST.CDS.3537, Tepidimicrobiaceae_MAG_07__testmultiplegenomes.RAST.CDS.3539, Tepidimicrobiaceae_MAG_07__testmultiplegenomes.RAST.CDS.3526, Tepidimicrobiaceae_MAG_07__testmultiplegenomes.RAST.CDS.3885, Tepidimicrobiaceae_MAG_07__testmultiplegenomes.RAST.CDS.3886, Tepidimicrobiaceae_MAG_07__testmultiplegenomes.RAST.CDS.2432, Tepidimicrobiaceae_MAG_07__testmultiplegenomes.RAST.CDS.3836, Tepidimicrobiaceae_MAG_07__testmultiplegenomes.RAST.CDS.3538, Tepidimicrobiaceae_MAG_07__testmultiplegenomes.RAST.CDS.2299, Tepidimicrobiaceae_MAG_07__testmultiplegenomes.RAST.CDS.3011, Tepidimicrobiaceae_MAG_07__testmultiplegenomes.RAST.CDS.2306, Tepidimicrobiaceae_MAG_07__testmultiplegenomes.RAST.CDS.2316, Tepidimicrobiaceae_MAG_07__testmultiplegenomes.RAST.CDS.2998, Tepidimicrobiaceae_MAG_07__testmultiplegenomes.RAST.CDS.2997, Tepidimicrobiaceae_MAG_07__testmultiplegenomes.RAST.CDS.751, Tepidimicrobiaceae_MAG_07__testmultiplegenomes.RAST.CDS.4233, Tepidimicrobiaceae_MAG_07__testmultiplegenomes.RAST.CDS.2561, Tepidimicrobiaceae_MAG_07__testmultiplegenomes.RAST.CDS.2560, Tepidimicrobiaceae_MAG_07__testmultiplegenomes.RAST.CDS.1285, Tepidimicrobiaceae_MAG_07__testmultiplegenomes.RAST.CDS.4177, Tepidimicrobiaceae_MAG_07__testmultiplegenomes.RAST.CDS.3121, Tepidimicrobiaceae_MAG_07__testmultiplegenomes.RAST.CDS.3519, Tepidimicrobiaceae_MAG_07__testmultiplegenomes.RAST.CDS.2178, Tepidimicrobiaceae_MAG_07__testmultiplegenomes.RAST.CDS.3276, Tepidimicrobiaceae_MAG_07__testmultiplegenomes.RAST.CDS.2081, Tepidimicrobiaceae_MAG_07__testmultiplegenomes.RAST.CDS.2627, Tepidimicrobiaceae_MAG_07__testmultiplegenomes.RAST.CDS.1787, Tepidimicrobiaceae_MAG_07__testmultiplegenomes.RAST.CDS.137, Tepidimicrobiaceae_MAG_07__testmultiplegenomes.RAST.CDS.2341, Tepidimicrobiaceae_MAG_07__testmultiplegenomes.RAST.CDS.2064, Tepidimicrobiaceae_MAG_07__testmultiplegenomes.RAST.CDS.2569, Tepidimicrobiaceae_MAG_07__testmultiplegenomes.RAST.CDS.3346, Tepidimicrobiaceae_MAG_07__testmultiplegenomes.RAST.CDS.2769, Tepidimicrobiaceae_MAG_07__testmultiplegenomes.RAST.CDS.3178, Tepidimicrobiaceae_MAG_07__testmultiplegenomes.RAST.CDS.3177, Tepidimicrobiaceae_MAG_07__testmultiplegenomes.RAST.CDS.1997, Tepidimicrobiaceae_MAG_07__testmultiplegenomes.RAST.CDS.3953, Tepidimicrobiaceae_MAG_07__testmultiplegenomes.RAST.CDS.2749, Tepidimicrobiaceae_MAG_07__testmultiplegenomes.RAST.CDS.2748, Tepidimicrobiaceae_MAG_07__testmultiplegenomes.RAST.CDS.2747, Tepidimicrobiaceae_MAG_07__testmultiplegenomes.RAST.CDS.2744, Tepidimicrobiaceae_MAG_07__testmultiplegenomes.RAST.CDS.3141, Tepidimicrobiaceae_MAG_07__testmultiplegenomes.RAST.CDS.2421, Tepidimicrobiaceae_MAG_07__testmultiplegenomes.RAST.CDS.2130, Tepidimicrobiaceae_MAG_07__testmultiplegenomes.RAST.CDS.2129, Tepidimicrobiaceae_MAG_07__testmultiplegenomes.RAST.CDS.2763, Tepidimicrobiaceae_MAG_07__testmultiplegenomes.RAST.CDS.2971, Tepidimicrobiaceae_MAG_07__testmultiplegenomes.RAST.CDS.2972, Tepidimicrobiaceae_MAG_07__testmultiplegenomes.RAST.CDS.3981, Tepidimicrobiaceae_MAG_07__testmultiplegenomes.RAST.CDS.2391, Tepidimicrobiaceae_MAG_07__testmultiplegenomes.RAST.CDS.2390, Tepidimicrobiaceae_MAG_07__testmultiplegenomes.RAST.CDS.3179, Tepidimicrobiaceae_MAG_07__testmultiplegenomes.RAST.CDS.3101, Tepidimicrobiaceae_MAG_07__testmultiplegenomes.RAST.CDS.3580, Tepidimicrobiaceae_MAG_07__testmultiplegenomes.RAST.CDS.2011, Tepidimicrobiaceae_MAG_07__testmultiplegenomes.RAST.CDS.1807, Tepidimicrobiaceae_MAG_07__testmultiplegenomes.RAST.CDS.1808, Tepidimicrobiaceae_MAG_07__testmultiplegenomes.RAST.CDS.1809, Tepidimicrobiaceae_MAG_07__testmultiplegenomes.RAST.CDS.1800, Tepidimicrobiaceae_MAG_07__testmultiplegenomes.RAST.CDS.1799, Tepidimicrobiaceae_MAG_07__testmultiplegenomes.RAST.CDS.1802, Tepidimicrobiaceae_MAG_07__testmultiplegenomes.RAST.CDS.1801, Tepidimicrobiaceae_MAG_07__testmultiplegenomes.RAST.CDS.4096, Tepidimicrobiaceae_MAG_07__testmultiplegenomes.RAST.CDS.3983, Tepidimicrobiaceae_MAG_07__testmultiplegenomes.RAST.CDS.2171, Tepidimicrobiaceae_MAG_07__testmultiplegenomes.RAST.CDS.3310, Tepidimicrobiaceae_MAG_07__testmultiplegenomes.RAST.CDS.3984, Tepidimicrobiaceae_MAG_07__testmultiplegenomes.RAST.CDS.3309, Tepidimicrobiaceae_MAG_07__testmultiplegenomes.RAST.CDS.2172, Tepidimicrobiaceae_MAG_07__testmultiplegenomes.RAST.CDS.4097, Tepidimicrobiaceae_MAG_07__testmultiplegenomes.RAST.CDS.1938, Tepidimicrobiaceae_MAG_07__testmultiplegenomes.RAST.CDS.1891, Tepidimicrobiaceae_MAG_07__testmultiplegenomes.RAST.CDS.1768, Tepidimicrobiaceae_MAG_07__testmultiplegenomes.RAST.CDS.3123, Tepidimicrobiaceae_MAG_07__testmultiplegenomes.RAST.CDS.4018, Tepidimicrobiaceae_MAG_07__testmultiplegenomes.RAST.CDS.2689, Tepidimicrobiaceae_MAG_07__testmultiplegenomes.RAST.CDS.503, Tepidimicrobiaceae_MAG_07__testmultiplegenomes.RAST.CDS.3090, Tepidimicrobiaceae_MAG_07__testmultiplegenomes.RAST.CDS.2691, Tepidimicrobiaceae_MAG_07__testmultiplegenomes.RAST.CDS.3231, Tepidimicrobiaceae_MAG_07__testmultiplegenomes.RAST.CDS.2434, Tepidimicrobiaceae_MAG_07__testmultiplegenomes.RAST.CDS.2446, Tepidimicrobiaceae_MAG_07__testmultiplegenomes.RAST.CDS.2444, Tepidimicrobiaceae_MAG_07__testmultiplegenomes.RAST.CDS.2445, Tepidimicrobiaceae_MAG_07__testmultiplegenomes.RAST.CDS.2443, Tepidimicrobiaceae_MAG_07__testmultiplegenomes.RAST.CDS.3196, Tepidimicrobiaceae_MAG_07__testmultiplegenomes.RAST.CDS.3630, Tepidimicrobiaceae_MAG_07__testmultiplegenomes.RAST.CDS.3172